One subsystem of KBase model GCF_000723165.1, a genome-scale metabolic model of Janthinobacterium agaricidamnosum NBRC 102515 = DSM 9628: 5 reactions and 19 genes.
The model file names no subsystems; reactions are grouped by the subsystem or pathway that their identifiers have in BiGG, VMH, KEGG or MetaCyc, so a group may be only a fragment of its pathway.

reaction | equation | compartment | EC | gene rule | PMID
3-Oxopropanoate:NAD+ oxidoreductase (decarboxylating, CoA-acetylating) | NAD + CoA + 3-Oxopropanoate <=> NADH + CO2 + Acetyl-CoA | cytosol | 1.2.1.18, 1.2.1.27 | GJA_RS01860 and GJA_RS13830 and GJA_RS20415 | -
L-Alanine:3-oxopropanoate aminotransferase | L-Alanine + 3-Oxopropanoate <=> Pyruvate + beta-Alanine | cytosol | 2.6.1.18 | GJA_RS02360 and GJA_RS20420 | -
3-aminopropanal:NAD+ oxidoreductase | NADH + 2 H+ + beta-Alanine <=> H2O + NAD + 3-Aminopropanal | cytosol | 1.2.1.-, 1.2.1.19, 1.2.1.3 | GJA_RS02380 and GJA_RS10975 and GJA_RS20485 and GJA_RS12860 and GJA_RS08670 | -
(R)-Pantoate:beta-alanine ligase (AMP-forming) | ATP + beta-Alanine + Pantoate => PPi + AMP + 2 H+ + PAN | cytosol | 6.3.2.1 | GJA_RS07135 | -
3-Hydroxypropionyl-CoA hydro-lyase | 3-Hydroxypropanoyl-CoA <=> H2O + Acrylyl-CoA | cytosol | 4.2.1.116, 4.2.1.17 | GJA_RS21765 and GJA_RS18615 and GJA_RS22445 and GJA_RS11475 and GJA_RS11275 and GJA_RS10365 and GJA_RS22435 and GJA_RS03070 | -

Subsystem: beta-Alanine metabolism